Cardiolipin Biosynthesis CL(i-12:0/14:0/19:0/i-21:0) (SMP0675815)

Organism: Rattus norvegicus
Category: Metabolite Pathway / Metabolic
Propagated by homology from SMP0231025

Description
Cardiolipin (CL) is an important component of the inner mitochondrial membrane where it constitutes about 20% of the total lipid composition. It is essential for the optimal function of numerous enzymes that are involved in mitochondrial energy metabolism (Wikipedia). Cardiolipin biosynthesis occurs mainly in the mitochondria, but there also exists an alternative synthesis route for CDP-diacylglycerol that takes place in the endoplasmic reticulum. This second route may supplement this pathway. All membrane-localized enzymes are coloured dark green in the image. First, dihydroxyacetone phosphate (or glycerone phosphate) from glycolysis is used by the cytosolic enzyme glycerol-3-phosphate dehydrogenase [NAD(+)] to synthesize sn-glycerol 3-phosphate. Second, the mitochondrial outer membrane enzyme glycerol-3-phosphate acyltransferase esterifies an acyl-group to the sn-1 position of sn-glycerol 3-phosphate to form 1-acyl-sn-glycerol 3-phosphate (lysophosphatidic acid or LPA). Third, the enzyme 1-acyl-sn-glycerol-3-phosphate acyltransferase converts LPA into phosphatidic acid (PA or 1,2-diacyl-sn-glycerol 3-phosphate) by esterifying an acyl-group to the sn-2 position of the glycerol backbone. PA is then transferred to the inner mitochondrial membrane to continue cardiolipin synthesis. Fourth, magnesium-dependent phosphatidate cytidylyltransferase catalyzes the conversion of PA into CDP-diacylglycerol. Fifth, CDP-diacylglycerol--glycerol-3-phosphate 3-phosphatidyltransferase synthesizes phosphatidylglycerophosphate (PGP). Sixth, phosphatidylglycerophosphatase and protein-tyrosine phosphatase dephosphorylates PGP to form phosphatidylglycerol (PG). Last, cardiolipin synthase catalyzes the synthesis of cardiolipin by transferring a phosphatidyl group from a second CDP-diacylglycerol to PG. It requires a divalent metal cation cofactor.

References
PMID 15057822, PMID 22673903, PMID 15489334, PMID 15632090